Cardiolipin Biosynthesis CL(11:0/i-13:0/19:0/i-19:0) (SMP0187270)

Organism: Homo sapiens
Category: Metabolite Pathway / Metabolic

Summary
Cardiolipin (CL) is an important component of the inner mitochondrial membrane where it constitutes about 20% of the total lipid composition. It is essential for the optimal function of numerous enzymes that are involved in mitochondrial energy metabolism (Wikipedia). Cardiolipin biosynthesis occurs mainly in the mitochondria, but there also exists an alternative synthesis route for CDP-diacylglycerol that takes place in the endoplasmic reticulum. This second route may supplement this pathway. All membrane-localized enzymes are coloured dark green in the image. First, dihydroxyacetone phosphate (or glycerone phosphate) from glycolysis is used by the cytosolic enzyme glycerol-3-phosphate dehydrogenase [NAD(+)] to synthesize sn-glycerol 3-phosphate. Second, the mitochondrial outer membrane enzyme glycerol-3-phosphate acyltransferase esterifies an acyl-group to the sn-1 position of sn-glycerol 3-phosphate to form 1-acyl-sn-glycerol 3-phosphate (lysophosphatidic acid or LPA). Third, the enzyme 1-acyl-sn-glycerol-3-phosphate acyltransferase converts LPA into phosphatidic acid (PA or 1,2-diacyl-sn-glycerol 3-phosphate) by esterifying an acyl-group to the sn-2 position of the glycerol backbone. PA is then transferred to the inner mitochondrial membrane to continue cardiolipin synthesis. Fourth, magnesium-dependent phosphatidate cytidylyltransferase catalyzes the conversion of PA into CDP-diacylglycerol. Fifth, CDP-diacylglycerol--glycerol-3-phosphate 3-phosphatidyltransferase synthesizes phosphatidylglycerophosphate (PGP). Sixth, phosphatidylglycerophosphatase and protein-tyrosine phosphatase dephosphorylates PGP to form phosphatidylglycerol (PG). Last, cardiolipin synthase catalyzes the synthesis of cardiolipin by transferring a phosphatidyl group from a second CDP-diacylglycerol to PG. It requires a divalent metal cation cofactor.

References
PMID 16678169, PMID 21173190, PMID 22409430, PMID 18238778, PMID 24549054, PMID 7772607, PMID 14702039, PMID 17974005